# Biosynthesis of cofactors - Rhodothermus marinus SG0.5JP17-172 (part 1 of 2)
KEGG pathway rmg01240
Organism: Rhodothermus marinus SG0.5JP17-172 (Prokaryotes > Bacteria > Rhodothermota > Rhodothermus)
Genes are placed on KEGG's reference pathway by orthology. The organism may not use every step.
Class: Pathway map

Heme biosynthesis, plants and bacteria, glutamate => heme (module M00121, complete in this genome)
1. L-Glutamate => L-Glutamyl-tRNA(Glu). tRNA(Glu) + L-Glutamate + ATP <=> L-Glutamyl-tRNA(Glu) + Diphosphate + AMP (R05578, EC 6.1.1.17). Catalysed by glutamyl-tRNA synthetase: Rhom172_1332.
2. L-Glutamyl-tRNA(Glu) => (S)-4-Amino-5-oxopentanoate. L-Glutamyl-tRNA(Glu) + NADPH + H+ <=> (S)-4-Amino-5-oxopentanoate + tRNA(Glu) + NADP+ (R04109, EC 1.2.1.70). Catalysed by glutamyl-tRNA reductase: Rhom172_0973.
3. (S)-4-Amino-5-oxopentanoate => 5-Aminolevulinate. 5-Aminolevulinate <=> (S)-4-Amino-5-oxopentanoate (R02272, EC 5.4.3.8). Catalysed by glutamate-1-semialdehyde 2,1-aminomutase: Rhom172_1614.
4. 5-Aminolevulinate => Porphobilinogen. 2 5-Aminolevulinate <=> Porphobilinogen + 2 H2O (R00036, EC 4.2.1.24). Catalysed by porphobilinogen synthase: Rhom172_2076.
5. Porphobilinogen => Hydroxymethylbilane. 4 Porphobilinogen + H2O <=> Hydroxymethylbilane + 4 Ammonia (R00084, EC 2.5.1.61). Catalysed by hydroxymethylbilane synthase: Rhom172_0974.
6. Hydroxymethylbilane => Uroporphyrinogen III. Hydroxymethylbilane <=> Uroporphyrinogen III + H2O (R03165, EC 4.2.1.75). Catalysed by uroporphyrinogen-III synthase: Rhom172_0975.
7. Uroporphyrinogen III => Coproporphyrinogen III. Uroporphyrinogen III <=> Coproporphyrinogen III + 4 CO2 (R03197, EC 4.1.1.37). Catalysed by uroporphyrinogen decarboxylase: Rhom172_1624.
8. Coproporphyrinogen III => Protoporphyrinogen IX. Coproporphyrinogen III + Oxygen <=> Protoporphyrinogen IX + 2 CO2 + 2 H2O (R03220, EC 1.3.3.3). Catalysed by coproporphyrinogen III oxidase: Rhom172_1620. Alternatively: Coproporphyrinogen III + 2 S-Adenosyl-L-methionine <=> Protoporphyrinogen IX + 2 CO2 + 2 L-Methionine + 2 5'-Deoxyadenosine (R06895, EC 1.3.98.3). Catalysed by oxygen-independent coproporphyrinogen III oxidase: Rhom172_1416.
9. Protoporphyrinogen IX => Protoporphyrin. Protoporphyrinogen IX + 3 Oxygen <=> Protoporphyrin + 3 Hydrogen peroxide (R03222, EC 1.3.3.4). Catalysed by protoporphyrinogen/coproporphyrinogen III oxidase: Rhom172_1120.
10. Protoporphyrin => Heme. Protoporphyrin + Fe2+ <=> Heme + 2 H+ (R00310, EC 4.98.1.1). Catalysed by protoporphyrin/coproporphyrin ferrochelatase: Rhom172_1615.

Tetrahydrofolate biosynthesis, GTP => THF (module M00126, complete in this genome)
1. GTP => Formamidopyrimidine nucleoside triphosphate. GTP + H2O <=> Formamidopyrimidine nucleoside triphosphate (R00428, EC 3.5.4.16). Catalysed by GTP cyclohydrolase IA: Rhom172_0175.
2. Formamidopyrimidine nucleoside triphosphate => 2,5-Diaminopyrimidine nucleoside triphosphate. Formamidopyrimidine nucleoside triphosphate + H2O <=> 2,5-Diaminopyrimidine nucleoside triphosphate + Formate (R05046, EC 3.5.4.16). Catalysed by GTP cyclohydrolase IA: Rhom172_0175.
3. 2,5-Diaminopyrimidine nucleoside triphosphate <=> 2,5-Diamino-6-(5'-triphosphoryl-3',4'-trihydroxy-2'-oxopentyl)-amino-4-oxopyrimidine (R05048, EC 3.5.4.16). Catalysed by GTP cyclohydrolase IA: Rhom172_0175.
4. 2,5-Diamino-6-(5'-triphosphoryl-3',4'-trihydroxy-2'-oxopentyl)-amino-4-oxopyrimidine => 7,8-Dihydroneopterin 3'-triphosphate. 7,8-Dihydroneopterin 3'-triphosphate + H2O <=> 2,5-Diamino-6-(5'-triphosphoryl-3',4'-trihydroxy-2'-oxopentyl)-amino-4-oxopyrimidine (R04639, EC 3.5.4.16). Catalysed by GTP cyclohydrolase IA: Rhom172_0175.
5. 7,8-Dihydroneopterin 3'-triphosphate => Dihydroneopterin phosphate. 7,8-Dihydroneopterin 3'-triphosphate + H2O <=> Dihydroneopterin phosphate + Diphosphate (R04638, EC 3.6.1.67). Catalysed by dihydroneopterin triphosphate diphosphatase: Rhom172_0411.
6. Dihydroneopterin phosphate => 7,8-Dihydroneopterin. Reaction R04621. No gene is listed for this step.
Alternative to steps 5-6: 7,8-Dihydroneopterin 3'-triphosphate => 7,8-Dihydroneopterin. 7,8-Dihydroneopterin 3'-triphosphate + 3 H2O <=> 7,8-Dihydroneopterin + 3 Orthophosphate (R04620, EC 3.1.3.1). Catalysed by alkaline phosphatase: Rhom172_0522, Rhom172_1284; alkaline phosphatase D: Rhom172_1455.
7. 7,8-Dihydroneopterin => 6-(Hydroxymethyl)-7,8-dihydropterin. 7,8-Dihydroneopterin <=> Glycolaldehyde + 6-(Hydroxymethyl)-7,8-dihydropterin (R03504, EC 4.1.2.25). Catalysed by 7,8-dihydroneopterin aldolase/epimerase/oxygenase: Rhom172_1571.
8. 6-(Hydroxymethyl)-7,8-dihydropterin => 6-Hydroxymethyl-7,8-dihydropterin diphosphate. ATP + 6-(Hydroxymethyl)-7,8-dihydropterin <=> AMP + 6-Hydroxymethyl-7,8-dihydropterin diphosphate (R03503, EC 2.7.6.3). Catalysed by 2-amino-4-hydroxy-6-hydroxymethyldihydropteridine diphosphokinase: Rhom172_0858.
9. From the product of step 7: 6-(Hydroxymethyl)-7,8-dihydropterin => Dihydropteroate. 6-(Hydroxymethyl)-7,8-dihydropterin + 4-Aminobenzoate <=> Dihydropteroate + H2O (R03066, EC 2.5.1.15). Catalysed by dihydropteroate synthase: Rhom172_0141.
10. From the product of step 8: 6-Hydroxymethyl-7,8-dihydropterin diphosphate => Dihydropteroate. 6-Hydroxymethyl-7,8-dihydropterin diphosphate + 4-Aminobenzoate <=> Diphosphate + Dihydropteroate (R03067, EC 2.5.1.15). Catalysed by dihydropteroate synthase: Rhom172_0141.
11. Dihydropteroate => Dihydrofolate. ATP + Dihydropteroate + L-Glutamate <=> ADP + Orthophosphate + Dihydrofolate (R02237, EC 6.3.2.12, 6.3.2.17). Catalysed by dihydrofolate synthase / folylpolyglutamate synthase: Rhom172_2308.
12. Dihydrofolate <=> Tetrahydrofolate. Tetrahydrofolate + NAD+ <=> Dihydrofolate + NADH + H+ (R00936, EC 1.5.1.3). Catalysed by dihydrofolate reductase: Rhom172_0333. Alternatively: Tetrahydrofolate + NADP+ <=> Dihydrofolate + NADPH + H+ (R00939, EC 1.5.1.3). Catalysed by dihydrofolate reductase: Rhom172_0333.

Pyrimidine ribonucleotide biosynthesis, UMP => UDP/UTP,CDP/CTP (module M00052, complete in this genome)
1. UMP <=> UDP. ATP + UMP <=> ADP + UDP (R00158, EC 2.7.4.22). Catalysed by uridylate kinase: Rhom172_0009.
2. UDP <=> UTP. ATP + UDP <=> ADP + UTP (R00156, EC 2.7.4.6). Catalysed by nucleoside-diphosphate kinase: Rhom172_0659.
3. UTP => CTP. ATP + UTP + Ammonia <=> ADP + Orthophosphate + CTP (R00571, EC 6.3.4.2). Catalysed by CTP synthase: Rhom172_2727. Alternatively: ATP + UTP + L-Glutamine + H2O <=> ADP + Orthophosphate + CTP + L-Glutamate (R00573, EC 6.3.4.2). Catalysed by CTP synthase: Rhom172_2727.
4. CTP <=> CDP. ATP + CDP <=> ADP + CTP (R00570, EC 2.7.4.6). Catalysed by nucleoside-diphosphate kinase: Rhom172_0659.

NAD biosynthesis, aspartate => quinolinate => NAD (module M00115, complete in this genome)
1. L-Aspartate => Iminoaspartate. L-Aspartate + Oxygen <=> Iminoaspartate + Hydrogen peroxide (R00481, EC 1.4.3.16). Catalysed by L-aspartate oxidase: Rhom172_1349.
2. Iminoaspartate => Quinolinate. Quinolinate + 2 H2O + Orthophosphate <=> Iminoaspartate + Glycerone phosphate (R04292, EC 2.5.1.72). Catalysed by quinolinate synthase: Rhom172_1751.
3. Quinolinate => Nicotinate D-ribonucleotide. Nicotinate D-ribonucleotide + Diphosphate + CO2 <=> Quinolinate + 5-Phospho-alpha-D-ribose 1-diphosphate (R03348, EC 2.4.2.19). Catalysed by nicotinate-nucleotide pyrophosphorylase (carboxylating): Rhom172_0200.
4. Nicotinate D-ribonucleotide => Deamino-NAD+. ATP + Nicotinate D-ribonucleotide <=> Diphosphate + Deamino-NAD+ (R03005, EC 2.7.7.18). Catalysed by nicotinate-nucleotide adenylyltransferase: Rhom172_2203.
5. Deamino-NAD+ => NAD+. ATP + Deamino-NAD+ + L-Glutamine + H2O <=> AMP + Diphosphate + NAD+ + L-Glutamate (R00257, EC 6.3.5.1). Catalysed by NAD+ synthase (glutamine-hydrolysing): Rhom172_2312.

Coenzyme A biosynthesis, pantothenate => CoA (module M00120, complete in this genome)
1. Pantothenate => D-4'-Phosphopantothenate. ATP + Pantothenate <=> ADP + D-4'-Phosphopantothenate (R03018, EC 2.7.1.33). Catalysed by type III pantothenate kinase: Rhom172_0381.
2. D-4'-Phosphopantothenate => (R)-4'-Phosphopantothenoyl-L-cysteine. CTP + D-4'-Phosphopantothenate + L-Cysteine <=> CMP + Diphosphate + (R)-4'-Phosphopantothenoyl-L-cysteine (R04231, EC 6.3.2.5). Catalysed by phosphopantothenoylcysteine decarboxylase / phosphopantothenate---cysteine ligase: Rhom172_0013.
3. (R)-4'-Phosphopantothenoyl-L-cysteine => Pantetheine 4'-phosphate. (R)-4'-Phosphopantothenoyl-L-cysteine <=> Pantetheine 4'-phosphate + CO2 (R03269, EC 4.1.1.36). Catalysed by phosphopantothenoylcysteine decarboxylase / phosphopantothenate---cysteine ligase: Rhom172_0013.
4. Pantetheine 4'-phosphate => Dephospho-CoA. ATP + Pantetheine 4'-phosphate <=> Diphosphate + Dephospho-CoA (R03035, EC 2.7.7.3). Catalysed by pantetheine-phosphate adenylyltransferase: Rhom172_0239.
5. Dephospho-CoA => CoA. ATP + Dephospho-CoA <=> ADP + CoA (R00130, EC 2.7.1.24). Catalysed by dephospho-CoA kinase: Rhom172_0171.

Biotin biosynthesis, pimeloyl-ACP/CoA => biotin (module M00123, complete in this genome)
1. Pimeloyl-[acyl-carrier protein] => 8-Amino-7-oxononanoate. Pimeloyl-[acyl-carrier protein] + L-Alanine <=> 8-Amino-7-oxononanoate + Acyl-carrier protein + CO2 (R10124, EC 2.3.1.47). Catalysed by 8-amino-7-oxononanoate synthase: Rhom172_0104.
2. New starting compound: Pimeloyl-CoA => 8-Amino-7-oxononanoate. Pimeloyl-CoA + L-Alanine <=> 8-Amino-7-oxononanoate + CoA + CO2 (R03210, EC 2.3.1.47). Catalysed by 8-amino-7-oxononanoate synthase: Rhom172_0104.
3. 8-Amino-7-oxononanoate => 7,8-Diaminononanoate. S-Adenosyl-L-methionine + 8-Amino-7-oxononanoate <=> S-Adenosyl-4-methylthio-2-oxobutanoate + 7,8-Diaminononanoate (R03231, EC 2.6.1.62). Catalysed by adenosylmethionine---8-amino-7-oxononanoate aminotransferase: Rhom172_0102.
4. 7,8-Diaminononanoate => Dethiobiotin. ATP + 7,8-Diaminononanoate + CO2 <=> ADP + Orthophosphate + Dethiobiotin (R03182, EC 6.3.3.3). Catalysed by dethiobiotin synthetase: Rhom172_0101.
5. Dethiobiotin => Biotin. Dethiobiotin + Sulfur donor + 2 S-Adenosyl-L-methionine + 2 e- + 2 H+ <=> Biotin + 2 L-Methionine + 2 5'-Deoxyadenosine (R01078, EC 2.8.1.6). Catalysed by biotin synthase: Rhom172_0105.

Molybdenum cofactor biosynthesis, GTP => molybdenum cofactor (module M00880, complete in this genome)
1. GTP => (8S)-3',8-Cyclo-7,8-dihydroguanosine 5'-triphosphate. GTP + S-Adenosyl-L-methionine + Reduced acceptor <=> (8S)-3',8-Cyclo-7,8-dihydroguanosine 5'-triphosphate + 5'-Deoxyadenosine + L-Methionine + Acceptor (R09394, EC 4.1.99.22). Catalysed by GTP 3',8-cyclase: Rhom172_0661.
2. (8S)-3',8-Cyclo-7,8-dihydroguanosine 5'-triphosphate => Precursor Z. (8S)-3',8-Cyclo-7,8-dihydroguanosine 5'-triphosphate + H2O <=> Precursor Z + Diphosphate (R11372, EC 4.6.1.17). Catalysed by cyclic pyranopterin monophosphate synthase: Rhom172_2364.
3. Precursor Z => Molybdopterin. Precursor Z + 2 Thiocarboxy-[sulfur-carrier protein] <=> Molybdopterin + 2 Sulfur-carrier protein (R09395, EC 2.8.1.12). Catalysed by molybdopterin synthase catalytic subunit: Rhom172_1391.
4. Molybdopterin => Adenylated molybdopterin. ATP + Molybdopterin <=> Diphosphate + Adenylated molybdopterin (R09726, EC 2.7.7.75). Catalysed by molybdopterin adenylyltransferase: Rhom172_2074.
5. Adenylated molybdopterin => Molybdoenzyme molybdenum cofactor. Adenylated molybdopterin + Molybdate <=> Molybdoenzyme molybdenum cofactor + AMP + H2O (R09735, EC 2.10.1.1). Catalysed by molybdopterin molybdotransferase: Rhom172_0034.

Adenine ribonucleotide biosynthesis, IMP => ADP,ATP (module M00049, complete in this genome)
1. IMP => N6-(1,2-Dicarboxyethyl)-AMP. GTP + IMP + L-Aspartate <=> GDP + Orthophosphate + N6-(1,2-Dicarboxyethyl)-AMP (R01135, EC 6.3.4.4). Catalysed by adenylosuccinate synthase: Rhom172_1510.
2. N6-(1,2-Dicarboxyethyl)-AMP => AMP. N6-(1,2-Dicarboxyethyl)-AMP <=> Fumarate + AMP (R01083, EC 4.3.2.2). Catalysed by adenylosuccinate lyase: Rhom172_0723.
3. AMP => ADP. ATP + AMP <=> 2 ADP (R00127, EC 2.7.4.3). Catalysed by adenylate kinase: Rhom172_1277.
4. ADP => ATP. ATP + NDP <=> ADP + Nucleoside triphosphate (R00331, EC 2.7.4.6). Catalysed by nucleoside-diphosphate kinase: Rhom172_0659.

Lipoic acid biosynthesis, plants and bacteria, octanoyl-ACP => dihydrolipoyl-E2/H (module M00881, complete in this genome)
1. Octanoyl-[acp] => [Lipoyl-carrier protein E2]-N6-octanoyl-L-lysine. Octanoyl-[acp] + Lipoyl-carrier protein E2 <=> [Lipoyl-carrier protein E2]-N6-octanoyl-L-lysine + Acyl-carrier protein (R12427, EC 2.3.1.181). Catalysed by lipoyl(octanoyl) transferase: Rhom172_2260.
2. [Lipoyl-carrier protein E2]-N6-octanoyl-L-lysine => Enzyme N6-(dihydrolipoyl)lysine. [Lipoyl-carrier protein E2]-N6-octanoyl-L-lysine + [Fe-S] cluster scaffold protein carrying a [4Fe-4S]2+ cluster + 2 S-Adenosyl-L-methionine + 2 Reduced [2Fe-2S] ferredoxin + 8 H+ <=> Enzyme N6-(dihydrolipoyl)lysine + [Fe-S] cluster scaffold protein + 2 Hydrogen sulfide + 4 Fe2+ + 2 L-Methionine + 2 5'-Deoxyadenosine + 2 Oxidized [2Fe-2S] ferredoxin (R12423, EC 2.8.1.8). Catalysed by lipoyl synthase: Rhom172_0679.
3. From the substrate of step 1: Octanoyl-[acp] => [Glycine cleavage system H]-N6-octanoyl-L-lysine. Octanoyl-[acp] + Glycine cleavage system H <=> [Glycine cleavage system H]-N6-octanoyl-L-lysine + Acyl-carrier protein (R12428, EC 2.3.1.181). Catalysed by lipoyl(octanoyl) transferase: Rhom172_2260.
4. [Glycine cleavage system H]-N6-octanoyl-L-lysine => Dihydrolipoylprotein. [Glycine cleavage system H]-N6-octanoyl-L-lysine + [Fe-S] cluster scaffold protein carrying a [4Fe-4S]2+ cluster + 2 S-Adenosyl-L-methionine + 2 Reduced [2Fe-2S] ferredoxin + 8 H+ <=> Dihydrolipoylprotein + [Fe-S] cluster scaffold protein + 2 Hydrogen sulfide + 4 Fe2+ + 2 L-Methionine + 2 5'-Deoxyadenosine + 2 Oxidized [2Fe-2S] ferredoxin (R12424, EC 2.8.1.8). Catalysed by lipoyl synthase: Rhom172_0679.

Riboflavin biosynthesis, plants and bacteria, GTP => riboflavin/FMN/FAD (module M00125, partly present)
1. GTP => 2,5-Diamino-6-(5-phospho-D-ribosylamino)pyrimidin-4(3H)-one. GTP + 4 H2O <=> Formate + 2,5-Diamino-6-(5-phospho-D-ribosylamino)pyrimidin-4(3H)-one + 2 Orthophosphate (R00425, EC 3.5.4.25). Catalysed by 3,4-dihydroxy 2-butanone 4-phosphate synthase / GTP cyclohydrolase II: Rhom172_0812.
2. 2,5-Diamino-6-(5-phospho-D-ribosylamino)pyrimidin-4(3H)-one => 5-Amino-6-(5'-phosphoribosylamino)uracil. 2,5-Diamino-6-(5-phospho-D-ribosylamino)pyrimidin-4(3H)-one + H2O <=> 5-Amino-6-(5'-phosphoribosylamino)uracil + Ammonia (R03459, EC 3.5.4.26). Catalysed by diaminohydroxyphosphoribosylaminopyrimidine deaminase / 5-amino-6-(5-phosphoribosylamino)uracil reductase: Rhom172_0802.
3. 5-Amino-6-(5'-phosphoribosylamino)uracil => 5-Amino-6-(5'-phospho-D-ribitylamino)uracil. 5-Amino-6-(5'-phospho-D-ribitylamino)uracil + NADP+ <=> 5-Amino-6-(5'-phosphoribosylamino)uracil + NADPH + H+ (R03458, EC 1.1.1.193). Catalysed by diaminohydroxyphosphoribosylaminopyrimidine deaminase / 5-amino-6-(5-phosphoribosylamino)uracil reductase: Rhom172_0802.
4. 5-Amino-6-(5'-phospho-D-ribitylamino)uracil => 5-Amino-6-(1-D-ribitylamino)uracil. Reaction R07280. No gene is listed for this step.
5. New starting compound: D-Ribulose 5-phosphate => L-3,4-Dihydroxybutan-2-one 4-phosphate. D-Ribulose 5-phosphate <=> L-3,4-Dihydroxybutan-2-one 4-phosphate + Formate (R07281, EC 4.1.99.12). Catalysed by 3,4-dihydroxy 2-butanone 4-phosphate synthase / GTP cyclohydrolase II: Rhom172_0812.
6. 5-Amino-6-(1-D-ribitylamino)uracil + L-3,4-Dihydroxybutan-2-one 4-phosphate => 6,7-Dimethyl-8-(D-ribityl)lumazine. 5-Amino-6-(1-D-ribitylamino)uracil + L-3,4-Dihydroxybutan-2-one 4-phosphate <=> 6,7-Dimethyl-8-(D-ribityl)lumazine + 2 H2O + Orthophosphate (R04457, EC 2.5.1.78). Catalysed by 6,7-dimethyl-8-ribityllumazine synthase: Rhom172_0935.
7. 6,7-Dimethyl-8-(D-ribityl)lumazine => Riboflavin. 2 6,7-Dimethyl-8-(D-ribityl)lumazine <=> Riboflavin + 5-Amino-6-(1-D-ribitylamino)uracil (R00066, EC 2.5.1.9). Catalysed by riboflavin synthase: Rhom172_0804.
8. Riboflavin => FMN. ATP + Riboflavin <=> ADP + FMN (R00549, EC 2.7.1.26). Catalysed by riboflavin kinase / FMN adenylyltransferase: Rhom172_1355.
9. FMN => FAD. ATP + FMN <=> Diphosphate + FAD (R00161, EC 2.7.7.2). Catalysed by riboflavin kinase / FMN adenylyltransferase: Rhom172_1355.

Menaquinone biosynthesis, chorismate (+ polyprenyl-PP) => menaquinol (module M00116, partly present)
1. Chorismate <=> Isochorismate (R01717, EC 5.4.4.2). Catalysed by menaquinone-specific isochorismate synthase: Rhom172_0576.
2. Isochorismate => 2-Succinyl-5-enolpyruvyl-6-hydroxy-3-cyclohexene-1-carboxylate. Isochorismate + 2-Oxoglutarate <=> 2-Succinyl-5-enolpyruvyl-6-hydroxy-3-cyclohexene-1-carboxylate + CO2 (R08165, EC 2.2.1.9). Catalysed by 2-succinyl-5-enolpyruvyl-6-hydroxy-3-cyclohexene-1-carboxylate synthase: Rhom172_0577.
3. 2-Succinyl-5-enolpyruvyl-6-hydroxy-3-cyclohexene-1-carboxylate => (1R,6R)-6-Hydroxy-2-succinylcyclohexa-2,4-diene-1-carboxylate. Reaction R08166. No gene is listed for this step.
4. (1R,6R)-6-Hydroxy-2-succinylcyclohexa-2,4-diene-1-carboxylate => 2-Succinylbenzoate. 2-Succinylbenzoate + H2O <=> (1R,6R)-6-Hydroxy-2-succinylcyclohexa-2,4-diene-1-carboxylate (R04031, EC 4.2.1.113). Catalysed by o-succinylbenzoate synthase: Rhom172_0582.
5. 2-Succinylbenzoate => 2-Succinylbenzoyl-CoA. ATP + 2-Succinylbenzoate + CoA <=> AMP + Diphosphate + 2-Succinylbenzoyl-CoA (R04030, EC 6.2.1.26). Catalysed by o-succinylbenzoate---CoA ligase: Rhom172_0583.
6. 2-Succinylbenzoyl-CoA => 1,4-Dihydroxy-2-naphthoyl-CoA. 2-Succinylbenzoyl-CoA <=> 1,4-Dihydroxy-2-naphthoyl-CoA + H2O (R07263, EC 4.1.3.36). Catalysed by naphthoate synthase: Rhom172_1944.
7. 1,4-Dihydroxy-2-naphthoyl-CoA => 1,4-Dihydroxy-2-naphthoate. 1,4-Dihydroxy-2-naphthoyl-CoA + H2O <=> 1,4-Dihydroxy-2-naphthoate + CoA (R07262, EC 3.1.2.28). Catalysed by 1,4-dihydroxy-2-naphthoyl-CoA hydrolase: Rhom172_1526.
8. 1,4-Dihydroxy-2-naphthoate + all-trans-Polyprenyl diphosphate => Demethylmenaquinol. all-trans-Polyprenyl diphosphate + 1,4-Dihydroxy-2-naphthoate <=> Demethylmenaquinol + Diphosphate + CO2 (R10757, EC 2.5.1.74). Catalysed by 1,4-dihydroxy-2-naphthoate polyprenyltransferase: Rhom172_0581.
9. Demethylmenaquinol => Menaquinol. Demethylmenaquinol + S-Adenosyl-L-methionine <=> Menaquinol + S-Adenosyl-L-homocysteine (R09736, EC 2.1.1.163). Catalysed by demethylmenaquinone methyltransferase / 2-methoxy-6-polyprenyl-1,4-benzoquinol methylase: Rhom172_2330.

Heme biosynthesis, bacteria, glutamyl-tRNA => coproporphyrin III => heme (module M00926, partly present)
1. L-Glutamyl-tRNA(Glu) => (S)-4-Amino-5-oxopentanoate. Reaction R04109 (Rhom172_0973), as in step 2 of module M00121.
2. (S)-4-Amino-5-oxopentanoate => 5-Aminolevulinate. Reaction R02272 (Rhom172_1614), as in step 3 of module M00121.
3. 5-Aminolevulinate => Porphobilinogen. Reaction R00036 (Rhom172_2076), as in step 4 of module M00121.
4. Porphobilinogen => Hydroxymethylbilane. Reaction R00084 (Rhom172_0974), as in step 5 of module M00121.
5. Hydroxymethylbilane => Uroporphyrinogen III. Reaction R03165 (Rhom172_0975), as in step 6 of module M00121.
6. Uroporphyrinogen III => Coproporphyrinogen III. Reaction R03197 (Rhom172_1624), as in step 7 of module M00121.
7. Coproporphyrinogen III => Coproporphyrin III. Coproporphyrinogen III + 3 Oxygen <=> Coproporphyrin III + 3 Hydrogen peroxide (R04178, EC 1.3.3.15). Catalysed by protoporphyrinogen/coproporphyrinogen III oxidase: Rhom172_1120.
8. Coproporphyrin III => Fe-coproporphyrin III. Fe-coproporphyrin III + 2 H+ <=> Coproporphyrin III + Fe2+ (R11329, EC 4.99.1.9). Catalysed by protoporphyrin/coproporphyrin ferrochelatase: Rhom172_1615.
9. Fe-coproporphyrin III => Heme. Reaction R11522. No gene is listed for this step.
